SRR9206259.asm1 (Gibbons-Lab/2021_microbiome_course_data): Metabolite Repair
Organism: an organism or community that the file does not name
8 reactions and 1 gene.
The model file names no subsystems; reactions are grouped by the subsystem or pathway that their identifiers have in BiGG, VMH, KEGG or MetaCyc, so a group may be only a fragment of its pathway.

1. NADH hydratase
   H2O + NADH → (R)-NADHX  (cytosol)
   Genes: k141_13_29 (can also be spontaneous)

2. NADHX epimerase
   Adenosine 5'-(3-{5-[(2S)-5-carbamoyl-2-hydroxy-3,4-dihydropyridin-1-yl]-5-deoxy-?-D-ribofuranosyl} dihydrogen diphosphate) ⇌ (R)-NADHX  (cytosol)

3. NADH hydratase
   H2O + NADH → Adenosine 5'-(3-{5-[(2S)-5-carbamoyl-2-hydroxy-3,4-dihydropyridin-1-yl]-5-deoxy-?-D-ribofuranosyl} dihydrogen diphosphate)  (cytosol)
   Genes: k141_13_29 (can also be spontaneous)

4. NADHX dehydratase
   ADP + Adenosine 5'-(3-{5-[(2S)-5-carbamoyl-2-hydroxy-3,4-dihydropyridin-1-yl]-5-deoxy-?-D-ribofuranosyl} dihydrogen diphosphate) → AMP + H+ + NADH + Phosphate  (cytosol)

5. NADPH hydratase
   H2O + NADPH → (R)-NADPHX  (cytosol)
   Genes: k141_13_29 (can also be spontaneous)

6. NADPHX epimerase
   (R)-NADPHX ⇌ (S)-NADPHX  (cytosol)

7. NADPHX dehydratase
   ADP + (S)-NADPHX → AMP + H+ + NADPH + Phosphate  (cytosol)

8. NADPH hydratase
   H2O + NADPH → (S)-NADPHX  (cytosol)
   Genes: k141_13_29 (can also be spontaneous)